One subsystem of Path2Models BMID000000142677, a genome-scale metabolic model of Methanoculleus bourgensis (strain ATCC 43281 / DSM 3045 / OCM 15 / MS2): 40 reactions and 37 genes.
The model assigns no subsystems; reactions are grouped by the KEGG pathway of their KEGG reaction, so a group may be only a fragment of its pathway. Arrows are two-way because the pipeline did not curate directions.

1. ATP:UMP phosphotransferase, EC 2.7.4.14, 2.7.4.22, 2.7.4.25, 2.7.4.4
   UDP + ADP ⇌ ATP + UMP(2-)  (intracellular)
   Genes: pyrH [BN140_2326] or cmk [BN140_1704]
   KEGG R00158

2. Uridine 5'-monophosphate phosphohydrolase, EC 3.1.3.1, 3.1.3.2, 3.1.3.25, 3.1.3.31, 3.1.3.5, 3.1.4.16
   H2O + UMP(2-) ⇌ uridine + phosphate  (intracellular)
   Genes: surE [BN140_1323]
   KEGG R00963

3. orotidine-5'-phosphate carboxy-lyase (UMP-forming), EC 4.1.1.23
   H(+) + orotidine 5'-phosphate(3-) ⇌ CO(2) + UMP(2-)  (intracellular)
   Genes: pyrF [BN140_2489]
   KEGG R00965

4. Uridine triphosphate pyrophosphohydrolase, EC 3.1.3.31, 3.1.4.1, 3.6.1.19, 3.6.1.23, 3.6.1.8, 3.6.1.9
   H(+) + diphosphate(3-) + UMP(2-) ⇌ UTP (3-) + H2O  (intracellular)
   Genes: rdgB [BN140_1412]
   KEGG R00662

5. UTP:RNA uridylyltransferase, EC 2.7.7.48, 2.7.7.52, 2.7.7.6
   diphosphate(3-) + A 3'-phosphopolynucleotide ⇌ UTP (3-) + A 3'-phosphopolynucleotide  (intracellular)
   Genes: BN140_RS00915 [BN140_0180] or rpoB [BN140_0181] or BN140_RS00925 [BN140_0182] or rpoA2 [BN140_0183] or BN140_RS01530 [BN140_0306] or BN140_RS02925 [BN140_0583] or BN140_RS13320 [BN140_0771] or BN140_RS06825 [BN140_1371] or spt4 [BN140_1417] or BN140_RS07055 [BN140_1418] or BN140_RS10900 [BN140_2195]
   KEGG R00443

6. CTP:RNA cytidylyltransferase (DNA-directed), EC 2.7.7.48, 2.7.7.6
   A 3'-phosphopolynucleotide + CTP(3-) ⇌ diphosphate(3-) + A 3'-phosphopolynucleotide  (intracellular)
   Genes: BN140_RS00915 [BN140_0180] or rpoB [BN140_0181] or BN140_RS00925 [BN140_0182] or rpoA2 [BN140_0183] or BN140_RS01530 [BN140_0306] or BN140_RS02925 [BN140_0583] or BN140_RS13320 [BN140_0771] or BN140_RS06825 [BN140_1371] or spt4 [BN140_1417] or BN140_RS07055 [BN140_1418] or BN140_RS10900 [BN140_2195]
   KEGG R00442

7. Orotidine-5'-phosphate:diphosphate phospho-alpha-D-ribosyl-transferase, EC 2.4.2.10
   orotate + 5-phosphoribosyl diphosphate ⇌ diphosphate(3-) + orotidine 5'-phosphate(3-)  (intracellular)
   Genes: BN140_RS00755 [BN140_0151] or pyrE [BN140_1932]
   KEGG R01870

8. Deoxycytidine triphosphate:DNA deoxynucleotidyltransferase (DNA-directed), EC 2.7.7.7
   diphosphate(3-) + DNA ⇌ dCTP(3-) + DNA  (intracellular)
   Genes: BN140_RS01130 [BN140_0222] or BN140_RS01885 [BN140_0380] or BN140_RS04275 [BN140_0852] or priL [BN140_1153]
   KEGG R00377

9. 2'-Deoxyuridine 5'-triphosphate:oxydized-thioredoxin 2'-oxidoreductase, EC 1.17.4.2
   thioredoxin + CTP(3-) ⇌ thioredoxin disulfide + H2O + dCTP(3-)  (intracellular)
   Genes: nrdD [BN140_0339]
   KEGG R02022

10. ATP:dCDP phosphotransferase, EC 2.7.4.6
   H(+) + ATP + dCDP ⇌ dCTP(3-) + ADP  (intracellular)
   Genes: ndk [BN140_0683]
   KEGG R02326

11. dCTP aminohydrolase, EC 3.5.4.13, 3.5.4.14
   H(+) + H2O + dCTP(3-) ⇌ NH4(+) + dUTP(3-)  (intracellular)
   Genes: BN140_RS08345 [BN140_1671] or dcd [BN140_2337]
   KEGG R02325

12. 2'-Deoxyuridine 5'-triphosphate:oxydized-thioredoxin 2'-oxidoreductase, EC 1.17.4.2
   thioredoxin disulfide + H2O + dUTP(3-) ⇌ UTP (3-) + thioredoxin  (intracellular)
   Genes: nrdD [BN140_0339]
   KEGG R02023

13. 2'-Deoxyuridine 5'-diphosphate:oxidized-thioredoxin 2'-oxidoreductase, EC 1.17.4.1
   thioredoxin + UDP ⇌ thioredoxin disulfide + H2O + dUDP  (intracellular)
   Genes: BN140_RS01340 [BN140_0266]
   KEGG R02018

14. ATP:dUDP phosphotransferase, EC 2.7.4.6
   H(+) + ATP + dUDP ⇌ dUTP(3-) + ADP  (intracellular)
   Genes: ndk [BN140_0683]
   KEGG R02331

15. dUTP nucleotidohydrolase, EC 3.6.1.19, 3.6.1.23
   H2O + dUTP(3-) ⇌ H(+) + diphosphate(3-) + dUMP  (intracellular)
   Genes: rdgB [BN140_1412]
   KEGG R02100

16. ATP:dUMP phosphotransferase, EC 2.7.4.14, 2.7.4.22, 2.7.4.25, 2.7.4.4, 2.7.4.9, 2.7.4.-
   dUDP + ADP ⇌ dUMP + ATP  (intracellular)
   Genes: tmk [BN140_0785]
   KEGG R02098

17. 5,10-Methylenetetrahydrofolate:dUMP C-methyltransferase, EC 2.1.1.45
   (6R)-5,10-methylenetetrahydrofolate + dUMP ⇌ dTMP + dihydrofolate(2-)  (intracellular)
   Genes: BN140_RS08265 [BN140_1652]
   KEGG R02101

18. ATP:dTMP phosphotransferase, EC 2.7.4.12, 2.7.4.9
   dTDP + ADP ⇌ dTMP + ATP  (intracellular)
   Genes: tmk [BN140_0785]
   KEGG R02094

19. Thymidylate 5'-phosphohydrolase, EC 3.1.3.35, 3.1.3.5
   H2O + dTMP ⇌ thymidine + phosphate  (intracellular)
   Genes: surE [BN140_1323]
   KEGG R01569

20. thymidine:phosphate deoxy-alpha-D-ribosyltransferase, EC 2.4.2.2, 2.4.2.4
   thymidine + phosphate ⇌ thymine + 2-deoxy-alpha-D-ribose 1-phosphate(2-)  (intracellular)
   Genes: BN140_RS08310 [BN140_1665]
   KEGG R01570

21. deoxyuridine:orthophosphate 2-deoxy-D-ribosyltransferase, EC 2.4.2.1, 2.4.2.2, 2.4.2.23, 2.4.2.4
   2'-deoxyuridine + phosphate ⇌ uracil + 2-deoxy-alpha-D-ribose 1-phosphate(2-)  (intracellular)
   Genes: BN140_RS08310 [BN140_1665]
   KEGG R02484

22. deoxythymidine triphosphate:DNA deoxynucleotidyltransferase (DNA-directed), EC 2.7.7.7
   diphosphate(3-) + DNA ⇌ dTTP(3-) + DNA  (intracellular)
   Genes: BN140_RS01130 [BN140_0222] or BN140_RS01885 [BN140_0380] or BN140_RS04275 [BN140_0852] or priL [BN140_1153]
   KEGG R00378

23. ATP:dTDP phosphotransferase, EC 2.7.4.6
   H(+) + dTDP + ATP ⇌ dTTP(3-) + ADP  (intracellular)
   Genes: ndk [BN140_0683]
   KEGG R02093

24. 2'-Deoxycytidine diphosphate:oxidized-thioredoxin 2'-oxidoreductase, EC 1.17.4.1
   thioredoxin + CDP ⇌ thioredoxin disulfide + H2O + dCDP  (intracellular)
   Genes: BN140_RS01340 [BN140_0266]
   KEGG R02024

25. ATP:dCMP phosphotransferase, EC 2.7.4.14, 2.7.4.25, 2.7.4.-
   dCDP + ADP ⇌ dCMP(2-) + ATP  (intracellular)
   Genes: cmk [BN140_1704]
   KEGG R01665

26. 2'-Deoxycytidine 5'-monophosphate phosphohydrolase, EC 3.1.3.-, 3.1.3.5
   H2O + dCMP(2-) ⇌ 2'-deoxycytidine + phosphate  (intracellular)
   Genes: surE [BN140_1323]
   KEGG R01664

27. dCDP nucleotidohydrolase, EC 3.6.1.12, 3.6.1.15, 3.6.1.19, 3.6.1.6, 3.6.1.9
   H2O + dCDP ⇌ H(+) + dCMP(2-) + phosphate  (intracellular)
   Genes: cmk [BN140_1704]
   KEGG R01667

28. ATP:UDP phosphotransferase, EC 2.7.4.6
   H(+) + UDP + ATP ⇌ UTP (3-) + ADP  (intracellular)
   Genes: ndk [BN140_0683]
   KEGG R00156

29. CTP aminohydrolase, EC 3.5.4.13
   H(+) + H2O + CTP(3-) ⇌ UTP (3-) + NH4(+)  (intracellular)
   Genes: BN140_RS08345 [BN140_1671] or dcd [BN140_2337]
   KEGG R00568

30. UTP:ammonia ligase (ADP-forming), EC 6.3.4.2
   2 H(+) + CTP(3-) + ADP + phosphate ⇌ UTP (3-) + NH4(+) + ATP  (intracellular)
   Genes: pyrG [BN140_0486]
   KEGG R00571

31. UTP:L-glutamine amido-ligase (ADP-forming), EC 6.3.4.2
   2 H(+) + CTP(3-) + ADP + L-glutamate + phosphate ⇌ UTP (3-) + H2O + ATP + L-glutamine zwitterion  (intracellular)
   Genes: pyrG [BN140_0486]
   KEGG R00573

32. hydrogen-carbonate:L-glutamine amido-ligase (ADP-forming, carbamate-phosphorylating), EC 6.3.5.5
   H2O + 2 ATP + L-glutamine zwitterion + bicarbonate ⇌ 2 H(+) + carbamoyl phosphate(2-) + 2 ADP + L-glutamate + phosphate  (intracellular)
   Genes: carA [BN140_1920] or carB [BN140_1921]
   KEGG R00575

33. carbamoyl-phosphate:L-aspartate carbamoyltransferase, EC 2.1.3.2
   H(+) + N-carbamoyl-L-aspartate(2-) + phosphate ⇌ carbamoyl phosphate(2-) + L-aspartate(1-)  (intracellular)
   Genes: pyrI [BN140_0755] or pyrB [BN140_0756]
   KEGG R01397

34. (S)-dihydroorotate:fumarate oxidoreductase, EC 1.3.98.1
   orotate + succinate(2-) ⇌ (S)-dihydroorotate + fumarate(2-)  (intracellular)
   Genes: BN140_RS04265 [BN140_0850]
   KEGG R01867

35. (S)-dihydroorotate amidohydrolase, EC 3.5.2.3
   H2O + (S)-dihydroorotate ⇌ H(+) + N-carbamoyl-L-aspartate(2-)  (intracellular)
   Genes: BN140_RS11460 [BN140_2308]
   KEGG R01993

36. (S)-dihydroorotate:quinone oxidoreductase, EC 1.3.5.2
   orotate + a quinol ⇌ a quinone + (S)-dihydroorotate  (intracellular)
   Genes: BN140_RS04265 [BN140_0850]
   KEGG R01868

37. (S)-dihydroorotate:NAD+ oxidoreductase, EC 1.3.1.14, 1.3.3.2, 1.3.99.11
   H(+) + NADH(2-) + orotate ⇌ (S)-dihydroorotate + NAD(+)  (intracellular)
   Genes: BN140_RS04265 [BN140_0850]
   KEGG R01869

38. ATP:CDP phosphotransferase, EC 2.7.4.3, 2.7.4.6
   H(+) + CDP + ATP ⇌ CTP(3-) + ADP  (intracellular)
   Genes: ndk [BN140_0683]
   KEGG R00570

39. ATP:CMP phosphotransferase, EC 2.7.4.14, 2.7.4.25, 2.7.4.3
   CDP + ADP ⇌ ATP + CMP  (intracellular)
   Genes: cmk [BN140_1704]
   KEGG R00512

40. Cytidine-5'-monophosphate phosphohydrolase, EC 3.1.3.1, 3.1.3.2, 3.1.3.5
   H2O + CMP ⇌ cytidine + phosphate  (intracellular)
   Genes: surE [BN140_1323]
   KEGG R00511

Genes: BN140_RS01340, pyrH, cmk, carA, carB, pyrI, pyrB, BN140_RS11460, BN140_RS04265, BN140_RS00755, pyrE, BN140_RS00915, rpoB, BN140_RS00925, rpoA2, BN140_RS01530, BN140_RS02925, BN140_RS13320, BN140_RS06825, spt4, BN140_RS07055, BN140_RS10900, ndk, BN140_RS08345, dcd, pyrG, surE, nrdD, BN140_RS01130, BN140_RS01885, BN140_RS04275, priL, tmk, BN140_RS08310, BN140_RS08265, pyrF, rdgB

Subsystem: Pyrimidine metabolism